Cysteine and methionine metabolism in Sulfurimonas denitrificans (strain ATCC 33889 / DSM 1251)
Subsystem of Path2Models BMID000000141216, a genome-scale metabolic model of Sulfurimonas denitrificans (strain ATCC 33889 / DSM 1251). It holds 32 reactions and 49 genes.
The model assigns no subsystems; reactions are grouped by the KEGG pathway of their KEGG reaction, so a group may be only a fragment of its pathway. Arrows are two-way because the pipeline did not curate directions.

1. ATP:L-aspartate 4-phosphotransferase (MNXR861_i), EC 2.7.2.4
   ATP + L-aspartate(1-) ⇌ 4-phosphonato-L-aspartic acid(2-) + ADP  (intracellular)
   Genes: Suden_1650 or MetaCyc_GH9P_1702_MONOMER

2. L-Aspartate-4-semialdehyde:NADP+ oxidoreductase (phosphorylating) (MNXR832_i), EC 1.2.1.11
   H(+) + 4-phosphonato-L-aspartic acid(2-) + NADPH ⇌ L-aspartate 4-semialdehyde + NADP(+) + phosphate  (intracellular)
   Genes: Suden_0636 or MetaCyc_GH9P_664_MONOMER

3. L-Homoserine:NAD+ oxidoreductase (MNXR3044_i), EC 1.1.1.3
   H(+) + NADH(2-) + L-aspartate 4-semialdehyde ⇌ L-homoserine zwitterion + NAD(+)  (intracellular)
   Genes: Suden_1904

4. L-homoserine:NADP+ oxidoreductase (MNXR3045_i), EC 1.1.1.3
   H(+) + L-aspartate 4-semialdehyde + NADPH ⇌ L-homoserine zwitterion + NADP(+)  (intracellular)
   Genes: Suden_1904 or MetaCyc_GH9P_1959_MONOMER

5. Acetyl-CoA:L-homoserine O-acetyltransferase (MNXR3046_i), EC 2.3.1.31
   CoA + O-acetyl-L-homoserine zwitterion ⇌ acetyl-CoA(4-) + L-homoserine zwitterion  (intracellular)
   Genes: Suden_0764 or MetaCyc_GH9P_798_MONOMER

6. acetyl-CoA:L-serine O-acetyltransferase (MNXR4808_i), EC 2.3.1.30
   CoA + O-acetyl-L-serine zwitterion ⇌ acetyl-CoA(4-) + L-serine  (intracellular)
   Genes: Suden_1133 or MetaCyc_GH9P_1177_MONOMER

7. 5-Methylthio-5-deoxy-D-ribose-1-phosphate ketol-isomerase (MNXR3650_i), EC 5.3.1.23
   S-methyl-5-thio-alpha-D-ribose 1-phosphate(2-) ⇌ S-methyl-5-thio-D-ribulose 1-phosphate(2-)  (intracellular)
   Genes: Suden_1971 or MetaCyc_GH9P_2026_MONOMER

8. ATP:S5-methyl-5-thio-D-ribose 1-phosphotransferase (MNXR55736_i), EC 2.7.1.100
   H(+) + S-methyl-5-thio-alpha-D-ribose 1-phosphate(2-) + ADP ⇌ ATP + 5-S-methyl-5-thio-alpha-D-ribofuranose  (intracellular)
   Genes: Suden_1972 or MetaCyc_GH9P_2027_MONOMER

9. Methylthioadenosine methylthioribohydrolase (MNXR55735_i), EC 3.2.2.16, 3.2.2.9
   adenine + 5-S-methyl-5-thio-alpha-D-ribofuranose ⇌ 5'-S-methyl-5'-thioadenosine + H2O  (intracellular)
   Genes: Suden_1392 or MetaCyc_GH9P_1440_MONOMER

10. S-adenosylmethioninamine:putrescine 3-aminopropyltransferase (MNXR4892_i), EC 2.5.1.16
   H(+) + spermidine(3+) + 5'-S-methyl-5'-thioadenosine ⇌ putrescine + S-adenosylmethioninaminium  (intracellular)
   Genes: Suden_2048 or MetaCyc_GH9P_2103_MONOMER

11. S-adenosylmethioninamine:spermidine 3-aminopropyltransferase (MNXR4895_i), EC 2.5.1.16, 2.5.1.22
   H(+) + 5'-S-methyl-5'-thioadenosine + spermine(4+) ⇌ spermidine(3+) + S-adenosylmethioninaminium  (intracellular)
   Genes: Suden_2048

12. S-adenosyl-L-methionine carboxy-lyase [(5-deoxy-5-adenosyl)(3-aminopropyl)methylsulfonium-forming] (MNXR484_i), EC 4.1.1.50
   H(+) + S-adenosyl-L-methionine ⇌ CO(2) + S-adenosylmethioninaminium  (intracellular)

13. L-cystathionine L-homocysteine-lyase (deaminating; pyruvate-forming) (MNXR1361_i), EC 4.4.1.8
   H2O + L-cystathionine dizwitterion ⇌ homocysteine zwitterion + NH4(+) + pyruvate  (intracellular)
   Genes: Suden_0481

14. 5-Methyltetrahydrofolate:L-homocysteine S-methyltransferase (MNXR3495_i), EC 2.1.1.13, 2.1.1.14
   L-methionine zwitterion + (6S)-5,6,7,8-tetrahydrofolate ⇌ homocysteine zwitterion + 5-methyltetrahydrofolate(2-)  (intracellular)
   Genes: Suden_2031 or Suden_0899 or MetaCyc_GH9P_2086_MONOMER

15. 5-Methyltetrahydropteroyltri-L-glutamate:L-homocysteine S-methyltransferase (MNXR7613_i), EC 2.1.1.14
   homocysteine zwitterion + 5-methyltetrahydropteroyltri-L-glutamate(4-) ⇌ tetrahydropteroyltri-L-glutamate(4-) + L-methionine zwitterion  (intracellular)
   Genes: Suden_0899 or Suden_2031 or MetaCyc_GH9P_940_MONOMER

16. ATP:L-methionine S-adenosyltransferase (MNXR3487_i), EC 2.5.1.6
   H2O + ATP + L-methionine zwitterion ⇌ diphosphate(3-) + S-adenosyl-L-methionine + phosphate  (intracellular)
   Genes: Suden_1476 or Suden_1777 or MetaCyc_GH9P_1525_MONOMER or MetaCyc_GH9P_1832_MONOMER

17. S-Adenosyl-L-methionine:DNA (cytosine-5-)-methyltransferase (MNXR59724_i), EC 2.1.1.37
   H(+) + a DNA 5-methylcytosine + S-adenosyl-L-homocysteine ⇌ DNA-Cytosines + S-adenosyl-L-methionine  (intracellular)
   Genes: Suden_0121 or Suden_1565 or Suden_1839 or Suden_1855 or MetaCyc_GH9P_126_MONOMER or MetaCyc_GH9P_1614_MONOMER or MetaCyc_GH9P_1894_MONOMER or MetaCyc_GH9P_1910_MONOMER

18. S-Adenosyl-L-methionine:L-homocysteine S-methyltransferase (MNXR2929_i), EC 2.1.1.-, 2.1.1.10
   H(+) + S-adenosyl-L-homocysteine + L-methionine zwitterion ⇌ homocysteine zwitterion + S-adenosyl-L-methionine  (intracellular)
   Genes: Suden_0899 or Suden_2031

19. S-(5-deoxy-D-ribos-5-yl)-L-homocysteine homocysteine-lyase [(4S)-4,5-dihydroxypentan-2,3-dione-forming] (MNXR4623_i), EC 4.4.1.21
   homocysteine zwitterion + (S)-4,5-dihydroxypentane-2,3-dione ⇌ S-(5-deoxy-D-ribos-5-yl)-L-homocysteine zwitterion  (intracellular)
   Genes: Suden_1938 or MetaCyc_GH9P_1993_MONOMER

20. S-Adenosyl-L-homocysteine homocysteinylribohydrolase (MNXR579_i), EC 3.2.2.9
   adenine + S-(5-deoxy-D-ribos-5-yl)-L-homocysteine zwitterion ⇌ S-adenosyl-L-homocysteine + H2O  (intracellular)
   Genes: Suden_1392 or MetaCyc_GH9P_1440_MONOMER

21. O-acetyl-L-homoserine:hydrogen sulfide S-(3-amino-3-carboxypropyl)transferase (MNXR30666_i), EC 2.5.1.49, 4.2.99.10, 4.2.99.8
   O-acetyl-L-homoserine zwitterion + hydrogen sulfide ⇌ homocysteine zwitterion + acetate  (intracellular)
   Genes: Suden_0459 or Suden_0765 or MetaCyc_GH9P_480_MONOMER

22. O3-acetyl-L-serine:hydrogen-sulfide 2-amino-2-carboxyethyltransferase (MNXR30965_i), EC 2.5.1.47, 2.5.1.49, 2.5.1.65, 4.2.99.8
   acetate + L-cysteine zwitterion ⇌ O-acetyl-L-serine zwitterion + hydrogen sulfide  (intracellular)
   Genes: Suden_0154 or Suden_0433 or MetaCyc_GH9P_159_MONOMER or MetaCyc_GH9P_450_MONOMER or MetaCyc_GH9P_799_MONOMER

23. O3-Acetyl-L-serine acetate-lyase (adding hydrogen sulfide) (MNXR1354_i), EC 2.5.1.47, 2.5.1.48
   H(+) + S-sulfo-L-cysteine + acetate ⇌ trioxidosulfanidosulfate(1-) + O-acetyl-L-serine zwitterion  (intracellular)
   Genes: MetaCyc_GH9P_159_MONOMER or MetaCyc_GH9P_450_MONOMER or MetaCyc_GH9P_799_MONOMER

24. O-acetyl-L-homoserine acetate-lyase (L-homocysteine forming) (MNXR14935_i), EC 2.5.1.49
   H(+) + thioredoxin + trioxidosulfanidosulfate(1-) + O-acetyl-L-homoserine zwitterion ⇌ homocysteine zwitterion + thioredoxin disulfide + acetate + HSO(3)(-)  (intracellular)
   Genes: Suden_0459 or Suden_0765

25. Trimethylaminoacetate:L-homosysteine S-methyltransferase (MNXR949_i), EC 2.1.1.5
   homocysteine zwitterion + betaine ⇌ N,N-dimethylglycine zwitterion + L-methionine zwitterion  (intracellular)
   Genes: Suden_0899 or Suden_2031

26. N-Formyl-L-methionine amidohydrolase (MNXR7341_i), EC 3.5.1.31
   H2O + N-formyl-L-methioninate ⇌ formate + L-methionine zwitterion  (intracellular)
   Genes: MetaCyc_GH9P_643_MONOMER

27. L-Cysteine hydrogen-sulfide-lyase (deaminating; pyruvate-forming) (MNXR32753_i), EC 4.1.99.1, 4.4.1.1, 4.4.1.8
   H2O + L-cysteine zwitterion ⇌ H(+) + NH4(+) + pyruvate + hydrogen sulfide  (intracellular)
   Genes: Suden_0481

28. L-Cystine L-Cysteine-lyase (deaminating) (MNXR1351_i), EC 4.4.1.1, 4.4.1.8
   H2O + L-cystine zwitterion ⇌ NH4(+) + pyruvate + 3-disulfanyl-L-alanine zwitterion  (intracellular)
   Genes: Suden_0481

29. L-cysteate:2-oxoglutarate aminotransferase (MNXR31786_i), EC 2.6.1.1
   2-oxoglutarate + L-cysteate(1-) ⇌ 3-sulfonatopyruvate(2-) + L-glutamate  (intracellular)
   Genes: Suden_1134 or MetaCyc_GH9P_1178_MONOMER or MetaCyc_GH9P_1960_MONOMER

30. 3-sulfino-L-alanine:2-oxoglutarate aminotransferase (MNXR54915_i), EC 2.6.1.-, 2.6.1.1
   2-oxoglutarate + 3-sulfino-L-alanine ⇌ 3-sulfinyl-pyruvate + L-glutamate  (intracellular)
   Genes: Suden_1134

31. L-Cysteine:2-oxoglutarate aminotransferase (MNXR30967_i), EC 2.6.1.1, 2.6.1.3
   2-oxoglutarate + L-cysteine zwitterion ⇌ 3-mercaptopyruvate + L-glutamate  (intracellular)
   Genes: Suden_1134

32. L-cysteine:2-oxoglutarate aminotransferase (MNXR1357_i), EC 2.6.1.1
   2-oxoglutarate + L-cysteine zwitterion ⇌ 3-mercaptopyruvate + glutamate(1-)  (intracellular)
   Genes: Suden_1134